Model Exported from COBRA Toolbox (pwendering/COMMIT): genome-scale metabolic model of an organism or community that the file does not name
File Soil796.xml in the GitHub repository pwendering/COMMIT.

The model has 2172 reactions, 1278 metabolites and 1219 genes. Metabolites by compartment: cytosol 1093, extracellular space 185.
The model file names no subsystems; reactions are grouped by the subsystem or pathway that their identifiers have in BiGG, VMH, KEGG or MetaCyc, so a group may be only a fragment of its pathway.

Subsystems (reactions, genes):
- Reactions with no subsystem: 1795, 1051
- Transport: 287, 204
- Exchange and demand reactions: 81, 0
- lupulone and humulone biosynthesis: 1, 3
- (5Z)-dodecenoate biosynthesis II: 1, 1
- Butanoate metabolism: 1, 1
- vitamin K-epoxide cycle: 1, 1
- L-phenylalanine degradation VI (Stickland reaction): 1, 5
- coenzyme B/coenzyme M regeneration V (formate-dependent): 1, 1
- pentachlorophenol degradation: 1, 1
- Pyruvate metabolism: 1, 1
- ectoine degradation: 1, 1

Biomass reaction BIOMASS_Reaction: 0.00650293 Fe2+ + 0.214074 L-Proline + 0.000557809 Coenzyme A + 0.139553 UTP + 0.00504062 Calcium + 0.0917461 L-Histidine + 0.436303 L-Leucine + 0.245675 L-Threonine + 0.233442 L-Asparagine + 0.000330231 Zinc + 0.000215957 S-Adenosyl-L-methionine + 0.000215957 Pyridoxal 5'-phosphate + 0.000215957 5,10-Methylenetetrahydrofolate + 0.00756142 Fe3+ + 0.409798 L-Valine + 47.0666 H2O + 9.68419e-05 Menaquinol 8 + 0.000669178 Mn2+ + 0.281354 L-Isoleucine + 0.000215957 10-Formyltetrahydrofolate + 0.000215957 Thiamine diphosphate + 0.000215957 Riboflavin + 0.0253397 DATP + 0.59329 Glycine + 52.4155 ATP + 0.497466 L-Alanine + 0.000215957 Flavin adenine dinucleotide oxidized + 0.0261638 DGTP + 0.0261638 DCTP + 0.254849 L-Glutamine + 0.0253397 DTTP + 0.233442 L-Aspartate + 0.00504062 Chloride + 0.000432883 Nicotinamide adenine dinucleotide phosphate + 0.208303 GTP + 0.208977 L-Serine + 0.0886878 L-Cysteine + 0.004201 Sulfate + 0.148832 L-Methionine + 0.129292 CTP + 0.000686609 Cu2+ + 0.00840103 Magnesium + 0.286451 L-Arginine + 0.133541 L-Tyrosine + 0.332324 L-Lysine + 0.000215957 5,6,7,8-Tetrahydrofolate + 0.00177318 Nicotinamide adenine dinucleotide + 0.254849 L-Glutamate + 9.68419e-05 Co2+ + 0.0550478 L-Tryptophan + 0.189029 Potassium + 0.179414 L-Phenylalanine + 0.0968419 Undecaprenyl-diphospho-N-acetylmuramoyl-(N-acetylglucosamine)-L-ala-D-glu-meso-2,6-diaminopimeloyl-D-ala-D-ala => 52.2462 H+ + 0.749462 Diphosphate + 52.2462 ADP + 52.242 Phosphate + Biomass